Glycerophospholipid metabolism in an organism or community that the file does not name (part 2 of 2)
Subsystem of iJO1366_heterologous (escher/escher.github.io), a genome-scale metabolic model of an organism or community that the file does not name. It holds 248 reactions.
The model file names no subsystems; reactions are grouped by the subsystem or pathway that their identifiers have in BiGG, VMH, KEGG or MetaCyc, so a group may be only a fragment of its pathway.

reaction | equation | compartment | EC | gene rule | PMID
GPDDA1: Glycerophosphodiester phosphodiesterase (Glycerophosphocholine) | H2O + Sn-Glycero-3-phosphocholine -> Choline + Glycerol 3-phosphate + H+ | cytosol | 3.1.4.2, 3.1.4.46 | - | -
GPDDA1pp: Glycerophosphodiester phosphodiesterase (Glycerophosphocholine) | H2O + Sn-Glycero-3-phosphocholine -> Choline + H+ + Glycerol 3-phosphate | periplasm | 3.1.4.2, 3.1.4.46 | - | -
GPDDA3: Glycerophosphodiester phosphodiesterase (Glycerophosphoserine) | H2O + Glycerophosphoserine -> Glycerol 3-phosphate + L-Serine + H+ | cytosol | 3.1.4.46 | - | -
GPDDA3pp: Glycerophosphodiester phosphodiesterase (Glycerophosphoserine) | H2O + Glycerophosphoserine -> Glycerol 3-phosphate + H+ + L-Serine | periplasm | 3.1.4.46 | - | -
GPDDA5: Glycerophosphodiester phosphodiesterase (Glycerophosphoinositol) | Sn-Glycero-3-phospho-1-inositol + H2O -> Glycerol 3-phosphate + Myo-Inositol + H+ | cytosol | 3.1.4.44 | - | -
GPDDA5pp: Glycerophosphodiester phosphodiesterase (Glycerophosphoinositol) | Sn-Glycero-3-phospho-1-inositol + H2O -> Glycerol 3-phosphate + H+ + Myo-Inositol | periplasm | 3.1.4.44 | - | -
LPLIPAL2A120: Lysophospholipase L2 (2-acylglycerophosphotidate, n-C12:0) | 2-dodecanoyl-sn-glycerol 3-phosphate + H2O -> Dodecanoate (n-C12:0) + Glycerol 3-phosphate + 2 H+ | cytosol | 3.1.1.5 | - | -
LPLIPAL2A140: Lysophospholipase L2 (2-acylglycerophosphotidate, n-C14:0) | 2-tetradecanoyl-sn-glycerol 3-phosphate + H2O -> Glycerol 3-phosphate + 2 H+ + Tetradecanoate (n-C14:0) | cytosol | 3.1.1.5 | - | -
LPLIPAL2A141: Lysophospholipase L2 (2-acylglycerophosphotidate, n-C14:1) | 2-tetradec-7-enoyl-sn-glycerol 3-phosphate + H2O -> Glycerol 3-phosphate + 2 H+ + Tetradecenoate (n-C14:1) | cytosol | 3.1.1.5 | - | -
LPLIPAL2A160: Lysophospholipase L2 (2-acylglycerophosphotidate, n-C16:0) | 2-hexadecanoyl-sn-glycerol 3-phosphate + H2O -> Glycerol 3-phosphate + Hexadecanoate (n-C16:0) + 2 H+ | cytosol | 3.1.1.5 | - | -
LPLIPAL2A161: Lysophospholipase L2 (2-acylglycerophosphotidate, n-C16:1) | 2-hexadec-9-enoyl-sn-glycerol 3-phosphate + H2O -> Hexadecenoate (n-C16:1) + Glycerol 3-phosphate + 2 H+ | cytosol | - | - | -
LPLIPAL2A180: Lysophospholipase L2 (2-acylglycerophosphotidate, n-C18:0) | 2-octadecanoyl-sn-glycerol 3-phosphate + H2O -> Glycerol 3-phosphate + 2 H+ + Octadecanoate (n-C18:0) | cytosol | 3.1.1.5 | - | -
LPLIPAL2A181: Lysophospholipase L2 (2-acylglycerophosphotidate, n-C18:1) | H2O + 2-octadec-11-enoyl-sn-glycerol 3-phosphate -> Octadecenoate (n-C18:1) + Glycerol 3-phosphate + 2 H+ | cytosol | - | - | -
LPLIPAL2E120: Lysophospholipase L2 (2-acylglycerophosphoethanolamine, n-C12:0) | 2-Acyl-sn-glycero-3-phosphoethanolamine (n-C12:0) + H2O -> H+ + Dodecanoate (n-C12:0) + Sn-Glycero-3-phosphoethanolamine | cytosol | - | - | -
LPLIPAL2E140: Lysophospholipase L2 (2-acylglycerophosphoethanolamine, n-C14:0) | H2O + 2-Acyl-sn-glycero-3-phosphoethanolamine (n-C14:0) -> Tetradecanoate (n-C14:0) + H+ + Sn-Glycero-3-phosphoethanolamine | cytosol | - | - | -
LPLIPAL2E141: Lysophospholipase L2 (2-acylglycerophosphoethanolamine, n-C14:1) | H2O + 2-Acyl-sn-glycero-3-phosphoethanolamine (n-C14:1) -> H+ + Tetradecenoate (n-C14:1) + Sn-Glycero-3-phosphoethanolamine | cytosol | - | - | -
LPLIPAL2E160: Lysophospholipase L2 (2-acylglycerophosphoethanolamine, n-C16:0) | H2O + 2-Acyl-sn-glycero-3-phosphoethanolamine (n-C16:0) -> Hexadecanoate (n-C16:0) + H+ + Sn-Glycero-3-phosphoethanolamine | cytosol | 3.1.1.5 | - | -
LPLIPAL2E161: Lysophospholipase L2 (2-acylglycerophosphoethanolamine, n-C16:1) | H2O + 2-Acyl-sn-glycero-3-phosphoethanolamine (n-C16:1) -> Hexadecenoate (n-C16:1) + H+ + Sn-Glycero-3-phosphoethanolamine | cytosol | - | - | -
LPLIPAL2E180: Lysophospholipase L2 (2-acylglycerophosphoethanolamine, n-C18:0) | 2-Acyl-sn-glycero-3-phosphoethanolamine (n-C18:0) + H2O -> Octadecanoate (n-C18:0) + H+ + Sn-Glycero-3-phosphoethanolamine | cytosol | 3.1.1.5 | - | -
LPLIPAL2E181: Lysophospholipase L2 (2-acylglycerophosphoethanolamine, n-C18:1) | H2O + 2-Acyl-sn-glycero-3-phosphoethanolamine (n-C18:1) -> Octadecenoate (n-C18:1) + Sn-Glycero-3-phosphoethanolamine + H+ | cytosol | - | - | -
LPLIPAL2G120: Lysophospholipase L2 (2-acylglycerophosphoglycerol, n-C12:0) | H2O + 2-Acyl-sn-glycero-3-phosphoglycerol (n-C12:0) -> Dodecanoate (n-C12:0) + Glycerophosphoglycerol + H+ | cytosol | - | - | -
LPLIPAL2G140: Lysophospholipase L2 (2-acylglycerophosphoglycerol, n-C14:0) | 2-Acyl-sn-glycero-3-phosphoglycerol (n-C14:0) + H2O -> Glycerophosphoglycerol + H+ + Tetradecanoate (n-C14:0) | cytosol | - | - | -
LPLIPAL2G141: Lysophospholipase L2 (2-acylglycerophosphoglycerol, n-C14:1) | H2O + 2-Acyl-sn-glycero-3-phosphoglycerol (n-C14:1) -> Glycerophosphoglycerol + H+ + Tetradecenoate (n-C14:1) | cytosol | - | - | -
LPLIPAL2G160: Lysophospholipase L2 (2-acylglycerophosphoglycerol, n-C16:0) | 2-Acyl-sn-glycero-3-phosphoglycerol (n-C16:0) + H2O -> Glycerophosphoglycerol + Hexadecanoate (n-C16:0) + H+ | cytosol | - | - | -
LPLIPAL2G161: Lysophospholipase L2 (2-acylglycerophosphoglycerol, n-C16:1) | 2-Acyl-sn-glycero-3-phosphoglycerol (n-C16:1) + H2O -> Hexadecenoate (n-C16:1) + H+ + Glycerophosphoglycerol | cytosol | - | - | -
LPLIPAL2G180: Lysophospholipase L2 (2-acylglycerophosphoglycerol, n-C18:0) | H2O + 2-Acyl-sn-glycero-3-phosphoglycerol (n-C18:0) -> Glycerophosphoglycerol + H+ + Octadecanoate (n-C18:0) | cytosol | - | - | -
LPLIPAL2G181: Lysophospholipase L2 (2-acylglycerophosphoglycerol, n-C18:1) | H2O + 2-Acyl-sn-glycero-3-phosphoglycerol (n-C18:1) -> Octadecenoate (n-C18:1) + H+ + Glycerophosphoglycerol | cytosol | - | - | -
PGPP120pp: Phosphatidylglycerol phosphate phosphatase (periplasm, n-C14:0) | H2O + Phosphatidylglycerophosphate (didodecanoyl, n-C12:0) -> Phosphate + Phosphatidylglycerol (didodecanoyl, n-C12:0) | periplasm | 3.1.3.27 | - | -
CLPNS120pp: Cardiolipin synthase (periplasmic, n-C12:0) | 2 Phosphatidylglycerol (didodecanoyl, n-C12:0) <-> Cardiolipin (tetradodecanoyl, n-C12:0) + Glycerol | periplasm | - | - | -
CLPNH120pp: Cardiolipin hydrolase (periplasm, n-C12:0) | H2O + Cardiolipin (tetradodecanoyl, n-C12:0) -> Phosphatidylglycerol (didodecanoyl, n-C12:0) + H+ + 1,2-didodecanoyl-sn-glycerol 3-phosphate | periplasm | - | - | -
PAPA120pp: Phosphatidate phosphatase (periplasmic, n-C12:0) | H2O + 1,2-didodecanoyl-sn-glycerol 3-phosphate -> Phosphate + 1,2-Diacyl-sn-glycerol (didodecanoyl, n-C12:0) | periplasm | - | - | -
PLIPA1A120pp: Phospholipase A1 (phosphatidate, n-C12:0) (periplasm) | H2O + 1,2-didodecanoyl-sn-glycerol 3-phosphate -> Dodecanoate (n-C12:0) + 2-dodecanoyl-sn-glycerol 3-phosphate | periplasm | 3.1.1.32 | - | -
PLIPA2A120pp: Phospholipase A2 (phosphatidate, n-C12:0) (periplasm) | H2O + 1,2-didodecanoyl-sn-glycerol 3-phosphate -> 1-dodecanoyl-sn-glycerol 3-phosphate + Dodecanoate (n-C12:0) + H+ | periplasm | 3.1.1.4 | - | -
LPLIPAL1A120pp: Lysophospholipase L1 (2-acylglycerophosphotidate, n-C12:0) (periplasm) | 1-dodecanoyl-sn-glycerol 3-phosphate + H2O -> Glycerol 3-phosphate + Dodecanoate (n-C12:0) + H+ | periplasm | 3.1.1.5 | - | -
PLIPA1G120pp: Phospholipase A1 (phosphatidylglycerol, n-C12:0) (periplasm) | H2O + Phosphatidylglycerol (didodecanoyl, n-C12:0) -> Dodecanoate (n-C12:0) + H+ + 2-Acyl-sn-glycero-3-phosphoglycerol (n-C12:0) | periplasm | - | - | -
PLIPA2G120pp: Phospholipase A2 (phosphatidylglycerol, n-C12:0) (periplasm) | H2O + Phosphatidylglycerol (didodecanoyl, n-C12:0) -> Dodecanoate (n-C12:0) + 1-Acyl-sn-glycero-3-phosphoglycerol (n-C12:0) + H+ | periplasm | - | - | -
LPLIPAL1G120pp: Lysophospholipase L1 (2-acylglycerophosphoglycerol, n-C12:0) (periplasm) | H2O + 1-Acyl-sn-glycero-3-phosphoglycerol (n-C12:0) -> Glycerophosphoglycerol + Dodecanoate (n-C12:0) + H+ | periplasm | - | - | -
GPDDA4pp: Glycerophosphodiester phosphodiesterase (Glycerophosphoglycerol) | H2O + Glycerophosphoglycerol -> H+ + Glycerol + Glycerol 3-phosphate | periplasm | 3.1.4.46 | - | -
CLPNS140pp: Cardiolipin synthase (periplasmic, n-C14:0) | 2 Phosphatidylglycerol (ditetradecanoyl, n-C14:0) <-> Cardiolipin (tetratetradecanoyl, n-C14:0) + Glycerol | periplasm | - | - | -
CLPNH140pp: Cardiolipin hydrolase (periplasm, n-C14:0) | Cardiolipin (tetratetradecanoyl, n-C14:0) + H2O -> Phosphatidylglycerol (ditetradecanoyl, n-C14:0) + H+ + 1,2-ditetradecanoyl-sn-glycerol 3-phosphate | periplasm | - | - | -
PAPA140pp: Phosphatidate phosphatase (periplasmic, n-C14:0) | 1,2-ditetradecanoyl-sn-glycerol 3-phosphate + H2O -> Phosphate + 1,2-Diacyl-sn-glycerol (ditetradecanoyl, n-C14:0) | periplasm | - | - | -
PLIPA1A140pp: Phospholipase A1 (phosphatidate, n-C14:0) (periplasm) | 1,2-ditetradecanoyl-sn-glycerol 3-phosphate + H2O -> Tetradecanoate (n-C14:0) + 2-tetradecanoyl-sn-glycerol 3-phosphate | periplasm | 3.1.1.32 | - | -
PLIPA2A140pp: Phospholipase A2 (phosphatidate, n-C14:0) (periplasm) | 1,2-ditetradecanoyl-sn-glycerol 3-phosphate + H2O -> 1-tetradecanoyl-sn-glycerol 3-phosphate + H+ + Tetradecanoate (n-C14:0) | periplasm | 3.1.1.4 | - | -
LPLIPAL1A140pp: Lysophospholipase L1 (2-acylglycerophosphotidate, n-C14:0) (periplasm) | H2O + 1-tetradecanoyl-sn-glycerol 3-phosphate -> H+ + Tetradecanoate (n-C14:0) + Glycerol 3-phosphate | periplasm | 3.1.1.5 | - | -
PLIPA1G140pp: Phospholipase A1 (phosphatidylglycerol, n-C14:0) (periplasm) | Phosphatidylglycerol (ditetradecanoyl, n-C14:0) + H2O -> 2-Acyl-sn-glycero-3-phosphoglycerol (n-C14:0) + H+ + Tetradecanoate (n-C14:0) | periplasm | - | - | -
PLIPA2G140pp: Phospholipase A2 (phosphatidylglycerol, n-C14:0) (periplasm) | H2O + Phosphatidylglycerol (ditetradecanoyl, n-C14:0) -> 1-Acyl-sn-glycero-3-phosphoglycerol (n-C14:0) + H+ + Tetradecanoate (n-C14:0) | periplasm | - | - | -
LPLIPAL1G140pp: Lysophospholipase L1 (2-acylglycerophosphoglycerol, n-C14:0) (periplasm) | H2O + 1-Acyl-sn-glycero-3-phosphoglycerol (n-C14:0) -> Glycerophosphoglycerol + Tetradecanoate (n-C14:0) + H+ | periplasm | - | - | -
CLPNS141pp: Cardiolipin synthase (periplasmic, n-C14:1) | 2 Phosphatidylglycerol (ditetradec-7-enoyl, n-C14:1) <-> Cardiolipin (tetratetradec-7-enoyl, n-C14:1) + Glycerol | periplasm | - | - | -
CLPNH141pp: Cardiolipin hydrolase (periplasm, n-C14:1) | Cardiolipin (tetratetradec-7-enoyl, n-C14:1) + H2O -> 1,2-ditetradec-7-enoyl-sn-glycerol 3-phosphate + Phosphatidylglycerol (ditetradec-7-enoyl, n-C14:1) + H+ | periplasm | - | - | -
PAPA141pp: Phosphatidate phosphatase (periplasmic, n-C14:1) | 1,2-ditetradec-7-enoyl-sn-glycerol 3-phosphate + H2O -> Phosphate + 1,2-Diacyl-sn-glycerol (ditetradec-7-enoyl, n-C14:1) | periplasm | - | - | -
PLIPA1A141pp: Phospholipase A1 (phosphatidate, n-C14:1) (periplasm) | 1,2-ditetradec-7-enoyl-sn-glycerol 3-phosphate + H2O -> Tetradecenoate (n-C14:1) + 2-tetradec-7-enoyl-sn-glycerol 3-phosphate | periplasm | 3.1.1.32 | - | -
PLIPA2A141pp: Phospholipase A2 (phosphatidate, n-C14:1) (periplasm) | H2O + 1,2-ditetradec-7-enoyl-sn-glycerol 3-phosphate -> Tetradecenoate (n-C14:1) + 1-tetradec-7-enoyl-sn-glycerol 3-phosphate + H+ | periplasm | 3.1.1.4 | - | -
LPLIPAL1A141pp: Lysophospholipase L1 (2-acylglycerophosphotidate, n-C14:1) (periplasm) | H2O + 1-tetradec-7-enoyl-sn-glycerol 3-phosphate -> Tetradecenoate (n-C14:1) + H+ + Glycerol 3-phosphate | periplasm | 3.1.1.5 | - | -
PLIPA1G141pp: Phospholipase A1 (phosphatidylglycerol, n-C14:1) (periplasm) | H2O + Phosphatidylglycerol (ditetradec-7-enoyl, n-C14:1) -> 2-Acyl-sn-glycero-3-phosphoglycerol (n-C14:1) + Tetradecenoate (n-C14:1) + H+ | periplasm | - | - | -
PLIPA2G141pp: Phospholipase A2 (phosphatidylglycerol, n-C14:1) (periplasm) | H2O + Phosphatidylglycerol (ditetradec-7-enoyl, n-C14:1) -> Tetradecenoate (n-C14:1) + 1-Acyl-sn-glycero-3-phosphoglycerol (n-C14:1) + H+ | periplasm | - | - | -
LPLIPAL1G141pp: Lysophospholipase L1 (2-acylglycerophosphoglycerol, n-C14:1) (periplasm) | H2O + 1-Acyl-sn-glycero-3-phosphoglycerol (n-C14:1) -> Glycerophosphoglycerol + Tetradecenoate (n-C14:1) + H+ | periplasm | - | - | -
CLPNS160pp: Cardiolipin synthase (periplasmic, n-C16:0) | 2 Phosphatidylglycerol (dihexadecanoyl, n-C16:0) <-> Cardiolipin (tetrahexadecanoyl, n-C16:0) + Glycerol | periplasm | - | - | -
CLPNH160pp: Cardiolipin hydrolase (periplasm, n-C16:0) | H2O + Cardiolipin (tetrahexadecanoyl, n-C16:0) -> Phosphatidylglycerol (dihexadecanoyl, n-C16:0) + 1,2-dihexadecanoyl-sn-glycerol 3-phosphate + H+ | periplasm | - | - | -
PAPA160pp: Phosphatidate phosphatase (periplasmic, n-C16:0) | H2O + 1,2-dihexadecanoyl-sn-glycerol 3-phosphate -> Phosphate + 1,2-Diacyl-sn-glycerol (dihexadecanoyl, n-C16:0) | periplasm | 3.1.3.4 | - | -
PLIPA1A160pp: Phospholipase A1 (phosphatidate, n-C16:0) (periplasm) | H2O + 1,2-dihexadecanoyl-sn-glycerol 3-phosphate -> 2-hexadecanoyl-sn-glycerol 3-phosphate + Hexadecanoate (n-C16:0) | periplasm | 3.1.1.32 | - | -
PLIPA2A160pp: Phospholipase A2 (phosphatidate, n-C16:0) (periplasm) | H2O + 1,2-dihexadecanoyl-sn-glycerol 3-phosphate -> 1-hexadecanoyl-sn-glycerol 3-phosphate + H+ + Hexadecanoate (n-C16:0) | periplasm | 3.1.1.4 | - | -
LPLIPAL1A160pp: Lysophospholipase L1 (2-acylglycerophosphotidate, n-C16:0) (periplasm) | H2O + 1-hexadecanoyl-sn-glycerol 3-phosphate -> Glycerol 3-phosphate + H+ + Hexadecanoate (n-C16:0) | periplasm | 3.1.1.5 | - | -
ALPATG160pp: Apolipoprotein N-acyltransferase (phosphatidylglycerol, periplasm) | Phosphatidylglycerol (dihexadecanoyl, n-C16:0) + Applipoprotein -> 2-Acyl-sn-glycero-3-phosphoglycerol (n-C16:0) + Lipoprotein | periplasm | - | - | -
PLIPA1G160pp: Phospholipase A1 (phosphatidylglycerol, n-C16:0) (periplasm) | Phosphatidylglycerol (dihexadecanoyl, n-C16:0) + H2O -> 2-Acyl-sn-glycero-3-phosphoglycerol (n-C16:0) + H+ + Hexadecanoate (n-C16:0) | periplasm | - | - | -
PLIPA2G160pp: Phospholipase A2 (phosphatidylglycerol, n-C16:0) (periplasm) | Phosphatidylglycerol (dihexadecanoyl, n-C16:0) + H2O -> 1-Acyl-sn-glycero-3-phosphoglycerol (n-C16:0) + H+ + Hexadecanoate (n-C16:0) | periplasm | - | - | -
LPLIPAL1G160pp: Lysophospholipase L1 (2-acylglycerophosphoglycerol, n-C16:0) (periplasm) | H2O + 1-Acyl-sn-glycero-3-phosphoglycerol (n-C16:0) -> Glycerophosphoglycerol + H+ + Hexadecanoate (n-C16:0) | periplasm | - | - | -
CLPNS161pp: Cardiolipin synthase (periplasmic, n-C16:1) | 2 Phosphatidylglycerol (dihexadec-9-enoyl, n-C16:1) <-> Cardiolipin (tetrahexadec-9-enoyl, n-C16:1) + Glycerol | periplasm | - | - | -
CLPNH161pp: Cardiolipin hydrolase (periplasm, n-C16:1) | H2O + Cardiolipin (tetrahexadec-9-enoyl, n-C16:1) -> 1,2-dihexadec-9-enoyl-sn-glycerol 3-phosphate + H+ + Phosphatidylglycerol (dihexadec-9-enoyl, n-C16:1) | periplasm | - | - | -
PAPA161pp: Phosphatidate phosphatase (periplasmic, n-C16:1) | 1,2-dihexadec-9-enoyl-sn-glycerol 3-phosphate + H2O -> Phosphate + 1,2-Diacyl-sn-glycerol (dihexadec-9-enoyl, n-C16:1) | periplasm | - | - | -
PLIPA1A161pp: Phospholipase A1 (phosphatidate, n-C16:1) (periplasm) | 1,2-dihexadec-9-enoyl-sn-glycerol 3-phosphate + H2O -> Hexadecenoate (n-C16:1) + 2-hexadec-9-enoyl-sn-glycerol 3-phosphate | periplasm | - | - | -
PLIPA2A161pp: Phospholipase A2 (phosphatidate, n-C16:1) (periplasm) | H2O + 1,2-dihexadec-9-enoyl-sn-glycerol 3-phosphate -> Hexadecenoate (n-C16:1) + 1-hexadec-9-enoyl-sn-glycerol 3-phosphate + H+ | periplasm | - | - | -
LPLIPAL1A161pp: Lysophospholipase L1 (2-acylglycerophosphotidate, n-C16:1) (periplasm) | H2O + 1-hexadec-9-enoyl-sn-glycerol 3-phosphate -> Hexadecenoate (n-C16:1) + H+ + Glycerol 3-phosphate | periplasm | - | - | -
PLIPA1G161pp: Phospholipase A1 (phosphatidylglycerol, n-C16:1) (periplasm) | H2O + Phosphatidylglycerol (dihexadec-9-enoyl, n-C16:1) -> 2-Acyl-sn-glycero-3-phosphoglycerol (n-C16:1) + Hexadecenoate (n-C16:1) + H+ | periplasm | - | - | -
PLIPA2G161pp: Phospholipase A2 (phosphatidylglycerol, n-C16:1) (periplasm) | H2O + Phosphatidylglycerol (dihexadec-9-enoyl, n-C16:1) -> Hexadecenoate (n-C16:1) + 1-Acyl-sn-glycero-3-phosphoglycerol (n-C16:1) + H+ | periplasm | - | - | -
LPLIPAL1G161pp: Lysophospholipase L1 (2-acylglycerophosphoglycerol, n-C16:1) (periplasm) | H2O + 1-Acyl-sn-glycero-3-phosphoglycerol (n-C16:1) -> Hexadecenoate (n-C16:1) + Glycerophosphoglycerol + H+ | periplasm | - | - | -
CLPNS180pp: Cardiolipin synthase (periplasmic, n-C18:0) | 2 Phosphatidylglycerol (dioctadecanoyl, n-C18:0) <-> Cardiolipin (tetraoctadecanoyl, n-C18:0) + Glycerol | periplasm | - | - | -
CLPNH180pp: Cardiolipin hydrolase (periplasm, n-C18:0) | Cardiolipin (tetraoctadecanoyl, n-C18:0) + H2O -> 1,2-dioctadecanoyl-sn-glycerol 3-phosphate + H+ + Phosphatidylglycerol (dioctadecanoyl, n-C18:0) | periplasm | - | - | -
PAPA180pp: Phosphatidate phosphatase (periplasmic, n-C18:0) | H2O + 1,2-dioctadecanoyl-sn-glycerol 3-phosphate -> Phosphate + 1,2-Diacyl-sn-glycerol (dioctadecanoyl, n-C18:0) | periplasm | - | - | -
PLIPA1A180pp: Phospholipase A1 (phosphatidate, n-C18:0) (periplasm) | H2O + 1,2-dioctadecanoyl-sn-glycerol 3-phosphate -> 2-octadecanoyl-sn-glycerol 3-phosphate + Octadecanoate (n-C18:0) | periplasm | 3.1.1.32 | - | -
PLIPA2A180pp: Phospholipase A2 (phosphatidate, n-C18:0) (periplasm) | H2O + 1,2-dioctadecanoyl-sn-glycerol 3-phosphate -> Octadecanoate (n-C18:0) + 1-octadecanoyl-sn-glycerol 3-phosphate + H+ | periplasm | 3.1.1.4 | - | -
LPLIPAL1A180pp: Lysophospholipase L1 (2-acylglycerophosphotidate, n-C18:0) (periplasm) | H2O + 1-octadecanoyl-sn-glycerol 3-phosphate -> Octadecanoate (n-C18:0) + H+ + Glycerol 3-phosphate | periplasm | 3.1.1.5 | - | -
PLIPA1G180pp: Phospholipase A1 (phosphatidylglycerol, n-C18:0) (periplasm) | H2O + Phosphatidylglycerol (dioctadecanoyl, n-C18:0) -> H+ + Octadecanoate (n-C18:0) + 2-Acyl-sn-glycero-3-phosphoglycerol (n-C18:0) | periplasm | - | - | -
PLIPA2G180pp: Phospholipase A2 (phosphatidylglycerol, n-C18:0) (periplasm) | H2O + Phosphatidylglycerol (dioctadecanoyl, n-C18:0) -> 1-Acyl-sn-glycero-3-phosphoglycerol (n-C18:0) + Octadecanoate (n-C18:0) + H+ | periplasm | - | - | -
LPLIPAL1G180pp: Lysophospholipase L1 (2-acylglycerophosphoglycerol, n-C18:0) (periplasm) | 1-Acyl-sn-glycero-3-phosphoglycerol (n-C18:0) + H2O -> Glycerophosphoglycerol + Octadecanoate (n-C18:0) + H+ | periplasm | - | - | -
CLPNS181pp: Cardiolipin synthase (periplasmic, n-C18:1) | 2 Phosphatidylglycerol (dioctadec-11-enoyl, n-C18:1) <-> Cardiolipin (tetraoctadec-11-enoyl, n-C18:1) + Glycerol | periplasm | - | - | -
CLPNH181pp: Cardiolipin hydrolase (periplasm, n-C18:1) | H2O + Cardiolipin (tetraoctadec-11-enoyl, n-C18:1) -> 1,2-dioctadec-11-enoyl-sn-glycerol 3-phosphate + H+ + Phosphatidylglycerol (dioctadec-11-enoyl, n-C18:1) | periplasm | - | - | -
PAPA181pp: Phosphatidate phosphatase (periplasmic, n-C18:1) | H2O + 1,2-dioctadec-11-enoyl-sn-glycerol 3-phosphate -> Phosphate + 1,2-Diacyl-sn-glycerol (dioctadec-11-enoyl, n-C18:1) | periplasm | - | - | -
PLIPA1A181pp: Phospholipase A1 (phosphatidate, n-C18:1) (periplasm) | H2O + 1,2-dioctadec-11-enoyl-sn-glycerol 3-phosphate -> Octadecenoate (n-C18:1) + 2-octadec-11-enoyl-sn-glycerol 3-phosphate | periplasm | - | - | -
PLIPA2A181pp: Phospholipase A2 (phosphatidate, n-C18:1) (periplasm) | H2O + 1,2-dioctadec-11-enoyl-sn-glycerol 3-phosphate -> Octadecenoate (n-C18:1) + 1-octadec-11-enoyl-sn-glycerol 3-phosphate + H+ | periplasm | - | - | -
LPLIPAL1A181pp: Lysophospholipase L1 (2-acylglycerophosphotidate, n-C18:1) (periplasm) | H2O + 1-octadec-11-enoyl-sn-glycerol 3-phosphate -> Octadecenoate (n-C18:1) + H+ + Glycerol 3-phosphate | periplasm | - | - | -
PLIPA1G181pp: Phospholipase A1 (phosphatidylglycerol, n-C18:1) (periplasm) | H2O + Phosphatidylglycerol (dioctadec-11-enoyl, n-C18:1) -> Octadecenoate (n-C18:1) + 2-Acyl-sn-glycero-3-phosphoglycerol (n-C18:1) + H+ | periplasm | - | - | -
PLIPA2G181pp: Phospholipase A2 (phosphatidylglycerol, n-C18:1) (periplasm) | H2O + Phosphatidylglycerol (dioctadec-11-enoyl, n-C18:1) -> Octadecenoate (n-C18:1) + 1-Acyl-sn-glycero-3-phosphoglycerol (n-C18:1) + H+ | periplasm | - | - | -
LPLIPAL1G181pp: Lysophospholipase L1 (2-acylglycerophosphoglycerol, n-C18:1) (periplasm) | 1-Acyl-sn-glycero-3-phosphoglycerol (n-C18:1) + H2O -> Octadecenoate (n-C18:1) + Glycerophosphoglycerol + H+ | periplasm | - | - | -
PGPP140pp: Phosphatidylglycerol phosphate phosphatase (periplasm, n-C14:0) | H2O + Phosphatidylglycerophosphate (ditetradecanoyl, n-C14:0) -> Phosphate + Phosphatidylglycerol (ditetradecanoyl, n-C14:0) | periplasm | - | - | -
PGPP141pp: Phosphatidylglycerol phosphate phosphatase (periplasm, n-C14:1) | H2O + Phosphatidylglycerophosphate (ditetradec-7-enoyl, n-C14:1) -> Phosphate + Phosphatidylglycerol (ditetradec-7-enoyl, n-C14:1) | periplasm | - | - | -
PGPP160pp: Phosphatidylglycerol phosphate phosphatase (periplasm, n-C16:0) | H2O + Phosphatidylglycerophosphate (dihexadecanoyl, n-C16:0) -> Phosphate + Phosphatidylglycerol (dihexadecanoyl, n-C16:0) | periplasm | 3.1.3.27 | - | -
PGPP161pp: Phosphatidylglycerol phosphate phosphatase (periplasm, n-C16:1) | H2O + Phosphatidylglycerophosphate (dihexadec-9-enoyl, n-C16:1) -> Phosphate + Phosphatidylglycerol (dihexadec-9-enoyl, n-C16:1) | periplasm | 3.1.3.27 | - | -
PGPP180pp: Phosphatidylglycerol phosphate phosphatase (periplasm, n-C18:0) | H2O + Phosphatidylglycerophosphate (dioctadecanoyl, n-C18:0) -> Phosphate + Phosphatidylglycerol (dioctadecanoyl, n-C18:0) | periplasm | 3.1.3.27 | - | -
PGPP181pp: Phosphatidylglycerol phosphate phosphatase (periplasm, n-C18:1) | H2O + Phosphatidylglycerophosphate (dioctadec-11-enoyl, n-C18:1) -> Phosphate + Phosphatidylglycerol (dioctadec-11-enoyl, n-C18:1) | periplasm | 3.1.3.27 | - | -
PLIPA1E120pp: Phospholipase A1 (phosphatidylethanolamine, n-C12:0) (periplasm) | Phosphatidylethanolamine (didodecanoyl, n-C12:0) + H2O -> 2-Acyl-sn-glycero-3-phosphoethanolamine (n-C12:0) + Dodecanoate (n-C12:0) + H+ | periplasm | - | - | -
PLIPA1E140pp: Phospholipase A1 (phosphatidylethanolamine, n-C14:0) (periplasm) | H2O + Phosphatidylethanolamine (ditetradecanoyl, n-C14:0) -> Tetradecanoate (n-C14:0) + H+ + 2-Acyl-sn-glycero-3-phosphoethanolamine (n-C14:0) | periplasm | - | - | -
PLIPA1E141pp: Phospholipase A1 (phosphatidylethanolamine, n-C14:1) (periplasm) | H2O + Phosphatidylethanolamine (ditetradec-7-enoyl, n-C14:1) -> Tetradecenoate (n-C14:1) + H+ + 2-Acyl-sn-glycero-3-phosphoethanolamine (n-C14:1) | periplasm | - | - | -
PLIPA1E160pp: Phospholipase A1 (phosphatidylethanolamine, n-C16:0) (periplasm) | H2O + Phosphatidylethanolamine (dihexadecanoyl, n-C16:0) -> H+ + 2-Acyl-sn-glycero-3-phosphoethanolamine (n-C16:0) + Hexadecanoate (n-C16:0) | periplasm | 3.1.1.32 | - | -
PLIPA1E161pp: Phospholipase A1 (phosphatidylethanolamine, n-C16:1) (periplasm) | H2O + Phosphatidylethanolamine (dihexadec-9enoyl, n-C16:1) -> Hexadecenoate (n-C16:1) + 2-Acyl-sn-glycero-3-phosphoethanolamine (n-C16:1) + H+ | periplasm | - | - | -
PLIPA1E180pp: Phospholipase A1 (phosphatidylethanolamine, n-C18:0) (periplasm) | Phosphatidylethanolamine (dioctadecanoyl, n-C18:0) + H2O -> 2-Acyl-sn-glycero-3-phosphoethanolamine (n-C18:0) + Octadecanoate (n-C18:0) + H+ | periplasm | 3.1.1.32 | - | -
PLIPA1E181pp: Phospholipase A1 (phosphatidylethanolamine, n-C18:1) (periplasm) | H2O + Phosphatidylethanolamine (dioctadec-11-enoyl, n-C18:1) -> Octadecenoate (n-C18:1) + 2-Acyl-sn-glycero-3-phosphoethanolamine (n-C18:1) + H+ | periplasm | - | - | -
PLIPA2E120pp: Phospholipase A2 (phosphatidylethanolamine, n-C12:0) (periplasm) | H2O + Phosphatidylethanolamine (didodecanoyl, n-C12:0) -> Dodecanoate (n-C12:0) + 1-Acyl-sn-glycero-3-phosphoethanolamine (n-C12:0) + H+ | periplasm | - | - | -
LPLIPAL1E120pp: Lysophospholipase L1 (2-acylglycerophosphoethanolamine, n-C12:0) (periplasm) | H2O + 1-Acyl-sn-glycero-3-phosphoethanolamine (n-C12:0) -> Dodecanoate (n-C12:0) + Sn-Glycero-3-phosphoethanolamine + H+ | periplasm | - | - | -
GPDDA2pp: Glycerophosphodiester phosphodiesterase (Glycerophosphoethanolamine) | H2O + Sn-Glycero-3-phosphoethanolamine -> Ethanolamine + H+ + Glycerol 3-phosphate | periplasm | 3.1.4.2, 3.1.4.46 | - | -
PLIPA2E140pp: Phospholipase A2 (phosphatidylethanolamine, n-C14:0) (periplasm) | H2O + Phosphatidylethanolamine (ditetradecanoyl, n-C14:0) -> 1-Acyl-sn-glycero-3-phosphoethanolamine (n-C14:0) + H+ + Tetradecanoate (n-C14:0) | periplasm | - | - | -
LPLIPAL1E140pp: Lysophospholipase L1 (2-acylglycerophosphoethanolamine, n-C14:0) (periplasm) | H2O + 1-Acyl-sn-glycero-3-phosphoethanolamine (n-C14:0) -> Tetradecanoate (n-C14:0) + Sn-Glycero-3-phosphoethanolamine + H+ | periplasm | - | - | -
PLIPA2E141pp: Phospholipase A2 (phosphatidylethanolamine, n-C14:1) (periplasm) | H2O + Phosphatidylethanolamine (ditetradec-7-enoyl, n-C14:1) -> Tetradecenoate (n-C14:1) + H+ + 1-Acyl-sn-glycero-3-phosphoethanolamine (n-C14:1) | periplasm | - | - | -
LPLIPAL1E141pp: Lysophospholipase L1 (2-acylglycerophosphoethanolamine, n-C14:1) (periplasm) | H2O + 1-Acyl-sn-glycero-3-phosphoethanolamine (n-C14:1) -> Tetradecenoate (n-C14:1) + Sn-Glycero-3-phosphoethanolamine + H+ | periplasm | - | - | -
PLIPA2E160pp: Phospholipase A2 (phosphatidylethanolamine, n-C16:0) (periplasm) | H2O + Phosphatidylethanolamine (dihexadecanoyl, n-C16:0) -> 1-Acyl-sn-glycero-3-phosphoethanolamine (n-C16:0) + H+ + Hexadecanoate (n-C16:0) | periplasm | - | - | -
LPLIPAL1E160pp: Lysophospholipase L1 (2-acylglycerophosphoethanolamine, n-C16:0) (periplasm) | 1-Acyl-sn-glycero-3-phosphoethanolamine (n-C16:0) + H2O -> Sn-Glycero-3-phosphoethanolamine + H+ + Hexadecanoate (n-C16:0) | periplasm | - | - | -
PLIPA2E161pp: Phospholipase A2 (phosphatidylethanolamine, n-C16:1) (periplasm) | H2O + Phosphatidylethanolamine (dihexadec-9enoyl, n-C16:1) -> Hexadecenoate (n-C16:1) + H+ + 1-Acyl-sn-glycero-3-phosphoethanolamine (n-C16:1) | periplasm | - | - | -
LPLIPAL1E161pp: Lysophospholipase L1 (2-acylglycerophosphoethanolamine, n-C16:1) (periplasm) | H2O + 1-Acyl-sn-glycero-3-phosphoethanolamine (n-C16:1) -> Hexadecenoate (n-C16:1) + Sn-Glycero-3-phosphoethanolamine + H+ | periplasm | - | - | -
PLIPA2E180pp: Phospholipase A2 (phosphatidylethanolamine, n-C18:0) (periplasm) | Phosphatidylethanolamine (dioctadecanoyl, n-C18:0) + H2O -> 1-Acyl-sn-glycero-3-phosphoethanolamine (n-C18:0) + Octadecanoate (n-C18:0) + H+ | periplasm | - | - | -
LPLIPAL1E180pp: Lysophospholipase L1 (2-acylglycerophosphoethanolamine, n-C18:0) (periplasm) | H2O + 1-Acyl-sn-glycero-3-phosphoethanolamine (n-C18:0) -> Sn-Glycero-3-phosphoethanolamine + Octadecanoate (n-C18:0) + H+ | periplasm | - | - | -
PLIPA2E181pp: Phospholipase A2 (phosphatidylethanolamine, n-C18:1) (periplasm) | H2O + Phosphatidylethanolamine (dioctadec-11-enoyl, n-C18:1) -> Octadecenoate (n-C18:1) + 1-Acyl-sn-glycero-3-phosphoethanolamine (n-C18:1) + H+ | periplasm | - | - | -
LPLIPAL1E181pp: Lysophospholipase L1 (2-acylglycerophosphoethanolamine, n-C18:1) (periplasm) | H2O + 1-Acyl-sn-glycero-3-phosphoethanolamine (n-C18:1) -> Octadecenoate (n-C18:1) + Sn-Glycero-3-phosphoethanolamine + H+ | periplasm | - | - | -